Pentose phosphate pathway in Pseudomonas aeruginosa UCBPP PA14
Subsystem of AGORA2 Pseudomonas aeruginosa UCBPP PA14, a genome-scale metabolic model of Pseudomonas aeruginosa UCBPP PA14, version 2.01. It holds 24 reactions and 26 genes.
Reactions are grouped by the subsystem they have in other AGORA2 strains.

1. 5-dehydro-D-gluconate reductase (5DGLCNR), EC 1.1.1.69
   5-Dehydro-D-gluconate + proton + Nicotinamide adenine dinucleotide phosphate - reduced ⇌ D-gluconate + Nicotinamide adenine dinucleotide phosphate  (cytoplasm)
   Genes: PA14_RS14620

2. gluconate 2-dehydrogenase (acceptor) (AC2DHOR), EC 1.1.99.3
   Flavin adenine dinucleotide oxidized + D-gluconate → 2-Dehydro-D-gluconate + Flavin adenine dinucleotide reduced  (cytoplasm)
   Genes: PA14_RS14360 or PA14_RS14365 or PA14_RS14355

3. D-gluconate:NAPD oxidoreductase (GLCNOXy), EC 1.1.1.215
   D-gluconate + Nicotinamide adenine dinucleotide phosphate ⇌ 2-Dehydro-D-gluconate + proton + Nicotinamide adenine dinucleotide phosphate - reduced  (cytoplasm)
   Genes: WP_003139440.1

4. D-Glucono-1,5-lactone lactonohydrolase (G15LACH), EC 3.1.1.17
   Gluconolactone + Water ⇌ D-gluconate + proton  (cytoplasm)
   Genes: WP_003109273.1

5. gluconokinase (GNK), EC 2.7.1.12
   ATP + D-gluconate → 6-Phospho-D-gluconate + ADP + proton  (cytoplasm)
   Genes: WP_003139362.1 or PA14_RS14095 or PA14_RS14095 or WP_003139362.1

6. 6-phosphogluconate dehydratase (EDD), EC 4.2.1.12
   6-Phospho-D-gluconate → 2-Dehydro-3-deoxy-D-gluconate 6-phosphate + Water  (cytoplasm)
   Genes: 208963.12.1865_2.peg

7. 2-dehydro-3-deoxy-phosphogluconate aldolase (EDA), EC 4.1.2.14
   2-Dehydro-3-deoxy-D-gluconate 6-phosphate → Glyceraldehyde 3-phosphate + Pyruvate  (cytoplasm)

8. Transaldolase (TALA), EC 2.2.1.2
   Glyceraldehyde 3-phosphate + Sedoheptulose 7-phosphate ⇌ D-Erythrose 4-phosphate + D-Fructose 6-phosphate  (cytoplasm)
   Genes: 208963.12.2270_41.peg

9. Sedoheptulose 1,7-bisphosphate D-glyceraldehyde-3-phosphate-lyase (FBA3), EC 4.1.2.13
   Sedoheptulose 1,7-bisphosphate ⇌ Dihydroxyacetone phosphate + D-Erythrose 4-phosphate  (cytoplasm)
   Genes: PA14_RS02895

10. Transketolase (TKT2), EC 2.2.1.1
   D-Erythrose 4-phosphate + D-xylulose 5-phosphate(2-) ⇌ D-Fructose 6-phosphate + Glyceraldehyde 3-phosphate  (cytoplasm)
   Genes: 208963.12.586_42.peg

11. D-xylulose-5-phosphate:thiamin diphosphate glycolaldehydetransferase (TDPGAT)
   proton + Thiamine diphosphate + D-xylulose 5-phosphate(2-) ⇌ alpha,beta-Dihydroxyethyl-ThDP + Glyceraldehyde 3-phosphate  (cytoplasm)
   Genes: WP_003102816.1

12. Transketolase (TKT1), EC 2.2.1.1
   alpha-D-Ribose 5-phosphate + D-xylulose 5-phosphate(2-) ⇌ Glyceraldehyde 3-phosphate + Sedoheptulose 7-phosphate  (cytoplasm)
   Genes: 208963.12.586_42.peg

13. Deoxyribokinase (DRBK), EC 2.7.1.15
   ATP + 2-deoxy-D-ribose → 2-deoxy-D-ribose 5-phosphate(2-) + ADP + proton  (cytoplasm)
   Genes: WP_003088307.1 or PA14_RS15955

14. beta-D-Glucose-6-phosphateNADP+ 1-oxoreductase (G6PBDH), EC 1.1.1.49
   beta-D-glucose 6-phosphate + Nicotinamide adenine dinucleotide phosphate ⇌ 6-phospho-D-glucono-1,5-lactone + proton + Nicotinamide adenine dinucleotide phosphate - reduced  (cytoplasm)
   Genes: 208963.12.1879_46.peg

15. 6-Phosphogluconolactonase (PGL), EC 3.1.1.31
   6-phospho-D-glucono-1,5-lactone + Water → 6-Phospho-D-gluconate + proton  (cytoplasm)
   Genes: 208963.12.1880_31.peg

16. glucose 6-phosphate dehydrogenase (G6PDH2)
   D-Glucose 6-phosphate + Nicotinamide adenine dinucleotide phosphate → 6-phospho-D-glucono-1,5-lactone + proton + Nicotinamide adenine dinucleotide phosphate - reduced  (cytoplasm)
   Genes: 208963.12.1879_46.peg

17. Glucose dehydrogenase (ubiquinone-8 as acceptor), periplasmatic (GLCDepp)
   D-glucose [periplasm] + Water [periplasm] + Ubiquinone-8 [cytoplasm] → D-gluconate [periplasm] + proton [periplasm] + Ubiquinol-8 [cytoplasm]

18. beta-D-Glucose:quinone 1-oxoreductase (menaquinone) (GNOXmq)
   beta D-glucose + Menaquinone 8 ⇌ Gluconolactone + Menaquinol 8  (cytoplasm)
   Genes: 208963.12.2862_17.peg

19. beta-D-Glucose:quinone 1-oxoreductase (ubiquinone), irreversible (GNOXuqi)
   beta D-glucose + Ubiquinone-8 → Gluconolactone + Ubiquinol-8  (cytoplasm)
   Genes: 208963.12.2862_17.peg

20. Ribokinase (RBK), EC 2.7.1.15
   ATP + D-ribose → ADP + proton + alpha-D-Ribose 5-phosphate  (cytoplasm)
   Genes: PA14_RS15955 or WP_003088307.1

21. Phosphoribosylpyrophosphate Synthetase (PRPPS), EC 2.7.6.1
   ATP + alpha-D-Ribose 5-phosphate ⇌ AMP + proton + 5-Phospho-alpha-D-ribose 1-diphosphate  (cytoplasm)
   Genes: WP_003099281.1 or PA14_RS25240

22. Ribulose 5-Phosphate 3-Epimerase (RPE), EC 5.1.3.1
   D-ribulose 5-phosphate(2-) ⇌ D-xylulose 5-phosphate(2-)  (cytoplasm)
   Genes: PA14_RS03165 or WP_003085122.1 or PA14_RS27820 or WP_003096184.1

23. D-Xylulose 5-phosphate D-glyceraldehyde-3-phosphate-lyase (XU5PG3PL), EC 4.1.2.22
   hydrogenphosphate + D-xylulose 5-phosphate(2-) → Acetyl phosphate + Glyceraldehyde 3-phosphate + Water  (cytoplasm)
   Genes: PA14_RS07060

24. Xylulokinase (XYLK), EC 2.7.1.17
   ATP + D-xylulose → ADP + proton + D-xylulose 5-phosphate(2-)  (cytoplasm)
   Genes: PA14_RS14005